Organism: Escherichia coli S88
Category: Metabolite Pathway / Metabolic
Propagated by homology from SMP0002088

Summary:
Purine ribonucleoside degradation leads to the production of alpha-D-ribose-1-phosphate. Xanthosine is transported into the cytosol through a xapB. Once in the cytosol xanthosine interacts with phosphate through a xanthosine phosphorylase resulting in the release of a xanthine and a alpha-D-ribose-1-phosphate. Adenosine is transported through a nupC or a nupG transporter, once inside the cytosol it can either react with a phosphate through a adenosine phosphorylase resultin in the release of a adenine and an alpha-D-ribose-1-phosphate. Adenosine reacts with water and hydrogen ion through a adenosine deaminase resulting in the release of ammonium and inosine. Inosine reacts with phosphate through a inosine phosphorylase resulting in the release of a hypoxanthine and an alpha-D-ribose-1-phosphate. Guanosine reacts with a phosphate through a guanosine phosphorylase resulting in the release of a guanine and a alpha-D-ribose-1-phosphate.

References:
PMID 1714590, PMID 7610040, PMID 9278503, PMID 16738553, PMID 6396164, PMID 3886014, PMID 6324103, PMID 1998686, PMID 9097039, PMID 7559336, PMID 17151449, PMID 15808857, PMID 3311747

Pathway: Purine Ribonucleosides Degradation (SMP0501887)